One subsystem of Empty model structure (CompBtBs/COBRAxy), a genome-scale metabolic model of an organism or community that the file does not name: 10 reactions and 6 genes.

reaction | equation | compartment | EC | gene rule | PMID
PPAT | glutaminec + H2Oc + PRPPc => glutamatec + Ppic + 5phosphoribosylaminec | cytosol | 2.4.2.14 | G_HGNC:9238 | -
GART1 | ATPc + glycinec + 5phosphoribosylaminec => ADPc + GARc + Hc + Pic | cytosol | 6.3.4.13 | G_HGNC:4163 | -
GART2 | 10formylTHFc + GARc => NformylGARc + Hc + THFc | cytosol | 2.1.2.2 | G_HGNC:4163 | -
PFAS | ATPc + NformylGARc + glutaminec + H2Oc => ADPc + 5phosphoribosylformylglycinamidinec + glutamatec + Hc + Pic | cytosol | 6.3.5.3 | G_HGNC:8863 | -
GART3 | ATPc + 5phosphoribosylformylglycinamidinec => ADPc + AIRc + 2 Hc + Pic | cytosol | 6.3.3.1 | G_HGNC:4163 | -
PAICS1 | AIRc + CO2c <=> 5phosphoribosyl4carboxy5aminoimidazolec + Hc | cytosol | 4.1.1.21 | G_HGNC:8587 | -
PAICS2 | 5phosphoribosyl4carboxy5aminoimidazolec + aspartatec + ATPc => SAICARc + ADPc + Hc + Pic | cytosol | 6.3.2.6 | G_HGNC:8587 | -
PAICS3 | SAICARc <=> AICARc + fumaratec | cytosol | 4.3.2.2 | G_HGNC:291 | -
ATIC1 | 10formylTHFc + AICARc <=> FAICARc + THFc | cytosol | 2.1.2.3 | G_HGNC:794 | -
ATIC2 | FAICARc <=> H2Oc + IMPc | cytosol | 2.1.2.3, 3.5.4.10 | G_HGNC:794 | -

Subsystem: ['Purine synthesis']